Carbon metabolism - Hydrogenobaculum sp. Y04AAS1
KEGG pathway hya01200
Organism: Hydrogenobaculum sp. Y04AAS1 (Prokaryotes > Bacteria > Aquificota > Hydrogenobaculum)
Projected from a reference pathway through KEGG orthologs, so not all of it need apply to this organism.
Class: Pathway map

Carbon metabolism is the most basic aspect of life. This map presents an overall view of central carbon metabolism, where the number of carbons is shown for each compound denoted by a circle, excluding a cofactor (CoA, CoM, THF, or THMPT) that is replaced by an asterisk. The map contains carbon utilization pathways of glycolysis (map00010), pentose phosphate pathway (map00030), and citrate cycle (map00020), and six known carbon fixation pathways (map00710 and map00720) as well as some pathways of methane metabolism (map00680). The six carbon fixation pathways are: (1) reductive pentose phosphate cycle (Calvin cycle) in plants and cyanobacteria that perform oxygenic photosynthesis, (2) reductive citrate cycle in photosynthetic green sulfur bacteria and some chemolithoautotrophs, (3) 3-hydroxypropionate bi-cycle in photosynthetic green nonsulfur bacteria, two variants of 4-hydroxybutyrate pathways in Crenarchaeota called (4) hydroxypropionate-hydroxybutyrate cycle and (5) dicarboxylate-hydroxybutyrate cycle, and (6) reductive acetyl-CoA pathway in methanogenic bacteria.

## Pentose phosphate pathway (Pentose phosphate cycle) (module M00004, complete in this genome)
1) beta-D-Glucose 6-phosphate => D-Glucono-1,5-lactone 6-phosphate. beta-D-Glucose 6-phosphate + NADP+ <=> D-Glucono-1,5-lactone 6-phosphate + NADPH + H+ (R02736, EC 1.1.1.363, 1.1.1.49). Catalysed by glucose-6-phosphate 1-dehydrogenase: HY04AAS1_1282. Alternatively: beta-D-Glucose 6-phosphate + NAD+ <=> D-Glucono-1,5-lactone 6-phosphate + NADH + H+ (R10907, EC 1.1.1.363). Catalysed by glucose-6-phosphate 1-dehydrogenase: HY04AAS1_1282.
2) D-Glucono-1,5-lactone 6-phosphate => 6-Phospho-D-gluconate. D-Glucono-1,5-lactone 6-phosphate + H2O <=> 6-Phospho-D-gluconate (R02035, EC 3.1.1.31). Catalysed by 6-phosphogluconolactonase: HY04AAS1_1283.
3) 6-Phospho-D-gluconate => D-Ribulose 5-phosphate. 6-Phospho-D-gluconate + NADP+ <=> D-Ribulose 5-phosphate + CO2 + NADPH + H+ (R01528, EC 1.1.1.44). Catalysed by 6-phosphogluconate dehydrogenase: HY04AAS1_1281. Alternatively: 6-Phospho-D-gluconate + NAD+ <=> D-Ribulose 5-phosphate + CO2 + NADH + H+ (R10221, EC 1.1.1.343). Catalysed by 6-phosphogluconate dehydrogenase: HY04AAS1_1281.
4) D-Ribulose 5-phosphate <=> D-Xylulose 5-phosphate (R01529, EC 5.1.3.1). Catalysed by ribulose-phosphate 3-epimerase: HY04AAS1_0884.
5) From the product of step 3: D-Ribulose 5-phosphate <=> D-Ribose 5-phosphate. D-Ribose 5-phosphate <=> D-Ribulose 5-phosphate (R01056, EC 5.3.1.6). Catalysed by ribose 5-phosphate isomerase B: HY04AAS1_0369.
6) D-Ribose 5-phosphate + D-Xylulose 5-phosphate <=> Sedoheptulose 7-phosphate + D-Glyceraldehyde 3-phosphate. Sedoheptulose 7-phosphate + D-Glyceraldehyde 3-phosphate <=> D-Ribose 5-phosphate + D-Xylulose 5-phosphate (R01641, EC 2.2.1.1). Catalysed by transketolase: HY04AAS1_1311.
7) Sedoheptulose 7-phosphate + D-Glyceraldehyde 3-phosphate <=> D-Erythrose 4-phosphate + D-Fructose 6-phosphate (R08575, EC 2.2.1.2). Catalysed by transaldolase: HY04AAS1_0815.
8) D-Erythrose 4-phosphate + D-Xylulose 5-phosphate <=> D-Fructose 6-phosphate + D-Glyceraldehyde 3-phosphate. D-Fructose 6-phosphate + D-Glyceraldehyde 3-phosphate <=> D-Erythrose 4-phosphate + D-Xylulose 5-phosphate (R01067, EC 2.2.1.1). Catalysed by transketolase: HY04AAS1_1311.
9) D-Fructose 6-phosphate <=> alpha-D-Glucose 6-phosphate. alpha-D-Glucose 6-phosphate <=> D-Fructose 6-phosphate (R13199, EC 5.3.1.9). Catalysed by glucose/mannose-6-phosphate isomerase: HY04AAS1_0162.
10) alpha-D-Glucose 6-phosphate <=> beta-D-Glucose 6-phosphate (R02739, EC 5.3.1.9). Catalysed by glucose/mannose-6-phosphate isomerase: HY04AAS1_0162.

## Reductive citrate cycle (Arnon-Buchanan cycle) (module M00173, complete in this genome)
1) Acetyl-CoA <=> Pyruvate. 2 Reduced ferredoxin + Acetyl-CoA + CO2 + 2 H+ <=> 2 Oxidized ferredoxin + Pyruvate + CoA (R01196, EC 1.2.7.1, 1.2.7.11). Catalysed by pyruvate ferredoxin oxidoreductase alpha subunit: HY04AAS1_0042, HY04AAS1_1635; pyruvate ferredoxin oxidoreductase beta subunit: HY04AAS1_0041, HY04AAS1_1636; pyruvate ferredoxin oxidoreductase delta subunit: HY04AAS1_0039; pyruvate ferredoxin oxidoreductase gamma subunit: HY04AAS1_0040, HY04AAS1_1637; 2-oxoglutarate/2-oxoacid ferredoxin oxidoreductase subunit alpha: HY04AAS1_0082, HY04AAS1_1436; 2-oxoglutarate/2-oxoacid ferredoxin oxidoreductase subunit beta: HY04AAS1_0537, HY04AAS1_1437.
2) Pyruvate => Phosphoenolpyruvate. ATP + Pyruvate + H2O <=> AMP + Phosphoenolpyruvate + Orthophosphate (R00199, EC 2.7.9.2). Catalysed by pyruvate, water dikinase: HY04AAS1_1583.
3) Phosphoenolpyruvate => Oxaloacetate. Reaction R00345. No gene is listed for this step.
* Alternative to steps 2-3: Pyruvate => Oxaloacetate. ATP + Pyruvate + HCO3- <=> ADP + Orthophosphate + Oxaloacetate (R00344, EC 6.4.1.1). Catalysed by pyruvate carboxylase subunit A: HY04AAS1_0779; pyruvate carboxylase subunit B: HY04AAS1_0631.
4) Oxaloacetate <=> (S)-Malate. (S)-Malate + NAD+ <=> Oxaloacetate + NADH + H+ (R00342, EC 1.1.1.37). Catalysed by malate dehydrogenase: HY04AAS1_0605.
5) (S)-Malate <=> Fumarate. (S)-Malate <=> Fumarate + H2O (R01082, EC 4.2.1.2). Catalysed by fumarate hydratase, class II: HY04AAS1_0494.
6) Fumarate <=> Succinate. Succinate + NAD+ <=> Fumarate + NADH + H+ (R00402, EC 1.3.1.6). Catalysed by NADH-dependent fumarate reductase subunit A: HY04AAS1_0635; NADH-dependent fumarate reductase subunit B: HY04AAS1_0305; NADH-dependent fumarate reductase subunit C: HY04AAS1_1584; NADH-dependent fumarate reductase subunit D: HY04AAS1_0565; NADH-dependent fumarate reductase subunit E: HY04AAS1_1480.
7) Succinate <=> Succinyl-CoA. ATP + Succinate + CoA <=> ADP + Orthophosphate + Succinyl-CoA (R00405, EC 6.2.1.5). Catalysed by succinyl-CoA synthetase alpha subunit: HY04AAS1_0924; succinyl-CoA synthetase beta subunit: HY04AAS1_0925.
8) Succinyl-CoA <=> 2-Oxoglutarate. 2 Reduced ferredoxin + Succinyl-CoA + CO2 + 2 H+ <=> 2 Oxidized ferredoxin + 2-Oxoglutarate + CoA (R01197, EC 1.2.7.11, 1.2.7.3). Catalysed by 2-oxoglutarate/2-oxoacid ferredoxin oxidoreductase subunit alpha: HY04AAS1_0082, HY04AAS1_1436; 2-oxoglutarate/2-oxoacid ferredoxin oxidoreductase subunit beta: HY04AAS1_0537, HY04AAS1_1437.
9) 2-Oxoglutarate <=> Isocitrate. Isocitrate + NADP+ <=> 2-Oxoglutarate + CO2 + NADPH + H+ (R00267, EC 1.1.1.42). Catalysed by isocitrate dehydrogenase: HY04AAS1_1432.
10) Isocitrate => cis-Aconitate. Isocitrate <=> cis-Aconitate + H2O (R01900, EC 4.2.1.3). Catalysed by aconitate hydratase A / 2-methylisocitrate dehydratase: HY04AAS1_0606.
11) cis-Aconitate => Citrate. Citrate <=> cis-Aconitate + H2O (R01325, EC 4.2.1.3). Catalysed by aconitate hydratase A / 2-methylisocitrate dehydratase: HY04AAS1_0606.
12) Citrate => (3S)-Citryl-CoA. ATP + Citrate + CoA <=> ADP + Orthophosphate + (3S)-Citryl-CoA (R01322, EC 6.2.1.18). Catalysed by citryl-CoA synthetase large subunit: HY04AAS1_1267; citryl-CoA synthetase small subunit: HY04AAS1_1266.
13) (3S)-Citryl-CoA => Oxaloacetate + Acetyl-CoA. (3S)-Citryl-CoA <=> Acetyl-CoA + Oxaloacetate (R00354, EC 4.1.3.34). Catalysed by citryl-CoA lyase: HY04AAS1_1379.

## Glycolysis, core module involving three-carbon compounds (module M00002, complete in this genome)
1) Glycerone phosphate <=> D-Glyceraldehyde 3-phosphate. D-Glyceraldehyde 3-phosphate <=> Glycerone phosphate (R01015, EC 5.3.1.1). Catalysed by triosephosphate isomerase (TIM): HY04AAS1_1356.
2) D-Glyceraldehyde 3-phosphate <=> 3-Phospho-D-glyceroyl phosphate. D-Glyceraldehyde 3-phosphate + Orthophosphate + NAD+ <=> 3-Phospho-D-glyceroyl phosphate + NADH + H+ (R01061, EC 1.2.1.12). Catalysed by glyceraldehyde 3-phosphate dehydrogenase (phosphorylating): HY04AAS1_0470.
3) 3-Phospho-D-glyceroyl phosphate <=> 3-Phospho-D-glycerate. ATP + 3-Phospho-D-glycerate <=> ADP + 3-Phospho-D-glyceroyl phosphate (R01512, EC 2.7.2.3). Catalysed by phosphoglycerate kinase: HY04AAS1_0739.
4) 3-Phospho-D-glycerate <=> 2-Phospho-D-glycerate. 2-Phospho-D-glycerate <=> 3-Phospho-D-glycerate (R01518, EC 5.4.2.11). Catalysed by 2,3-bisphosphoglycerate-dependent phosphoglycerate mutase: HY04AAS1_1523.
5) 2-Phospho-D-glycerate <=> Phosphoenolpyruvate. 2-Phospho-D-glycerate <=> Phosphoenolpyruvate + H2O (R00658, EC 4.2.1.11). Catalysed by enolase 1/2/3: HY04AAS1_1253.
6) Phosphoenolpyruvate => Pyruvate. ATP + Pyruvate <=> ADP + Phosphoenolpyruvate (R00200, EC 2.7.1.40). Catalysed by pyruvate kinase: HY04AAS1_0582.

## Reductive pentose phosphate cycle (Calvin cycle) (module M00165, partly present)
1) CO2 + D-Ribulose 1,5-bisphosphate => 3-Phospho-D-glycerate. Reaction R00024. No gene is listed for this step.
2) 3-Phospho-D-glycerate <=> 3-Phospho-D-glyceroyl phosphate. Reaction R01512 (HY04AAS1_0739), as in step 3 of module M00002.
3) 3-Phospho-D-glyceroyl phosphate <=> D-Glyceraldehyde 3-phosphate. Reaction R01061 (HY04AAS1_0470), as in step 2 of module M00002.
4) D-Glyceraldehyde 3-phosphate <=> Glycerone phosphate. Reaction R01015 (HY04AAS1_1356), as in step 1 of module M00002.
5) D-Glyceraldehyde 3-phosphate + Glycerone phosphate <=> D-Fructose 1,6-bisphosphate. D-Fructose 1,6-bisphosphate <=> Glycerone phosphate + D-Glyceraldehyde 3-phosphate (R01068, EC 4.1.2.13). Catalysed by fructose 1,6-bisphosphate aldolase/phosphatase: HY04AAS1_0607; fructose-bisphosphate aldolase / 6-deoxy-5-ketofructose 1-phosphate synthase: HY04AAS1_0176; fructose-bisphosphate aldolase / 2-amino-3,7-dideoxy-D-threo-hept-6-ulosonate synthase: HY04AAS1_1586.
6) D-Fructose 1,6-bisphosphate => D-Fructose 6-phosphate. D-Fructose 1,6-bisphosphate + H2O <=> D-Fructose 6-phosphate + Orthophosphate (R00762, EC 3.1.3.11). Catalysed by fructose 1,6-bisphosphate aldolase/phosphatase: HY04AAS1_0607.
7) D-Fructose 6-phosphate + D-Glyceraldehyde 3-phosphate <=> D-Erythrose 4-phosphate + D-Xylulose 5-phosphate. Reaction R01067 (HY04AAS1_1311), as in step 8 of module M00004.
8) D-Erythrose 4-phosphate + Glycerone phosphate => Sedoheptulose 1,7-bisphosphate. Reaction R01829. No gene is listed for this step.
9) From the product of step 7: D-Erythrose 4-phosphate + D-Fructose 6-phosphate <=> Sedoheptulose 7-phosphate + D-Glyceraldehyde 3-phosphate. Reaction R08575 (HY04AAS1_0815), as in step 7 of module M00004.
10) From the product of step 8: Sedoheptulose 1,7-bisphosphate => Sedoheptulose 7-phosphate. Reaction R01845. No gene is listed for this step.
11) Sedoheptulose 7-phosphate + D-Glyceraldehyde 3-phosphate <=> D-Ribose 5-phosphate + D-Xylulose 5-phosphate. Reaction R01641 (HY04AAS1_1311), as in step 6 of module M00004.
12) D-Ribose 5-phosphate <=> D-Ribulose 5-phosphate. Reaction R01056 (HY04AAS1_0369), as in step 5 of module M00004.
13) From the product of step 11: D-Xylulose 5-phosphate <=> D-Ribulose 5-phosphate. Reaction R01529 (HY04AAS1_0884), as in step 4 of module M00004.
14) D-Ribulose 5-phosphate => D-Ribulose 1,5-bisphosphate. Reaction R01523. No gene is listed for this step.

## Serine biosynthesis, glycerate-3P => serine (module M00020, partly present)
1) 3-Phospho-D-glycerate => 3-Phosphonooxypyruvate. 3-Phospho-D-glycerate + NAD+ <=> 3-Phosphonooxypyruvate + NADH + H+ (R01513, EC 1.1.1.95). Catalysed by D-3-phosphoglycerate dehydrogenase / 2-oxoglutarate reductase: HY04AAS1_0786.
2) 3-Phosphonooxypyruvate => O-Phospho-L-serine. Reaction R04173. No gene is listed for this step.
3) O-Phospho-L-serine => L-Serine. O-Phospho-L-serine + H2O <=> L-Serine + Orthophosphate (R00582, EC 3.1.3.3). Catalysed by phosphoserine phosphatase: HY04AAS1_0968, HY04AAS1_1617.

## Further reactions
* Acetyl-CoA => Malonyl-CoA. ATP + Acetyl-CoA + HCO3- <=> ADP + Orthophosphate + Malonyl-CoA (R00742, EC 6.4.1.2). Catalysed by acetyl-CoA carboxylase, biotin carboxylase subunit: HY04AAS1_1377; acetyl-CoA carboxylase carboxyl transferase subunit alpha: HY04AAS1_1026; acetyl-CoA carboxylase carboxyl transferase subunit beta: HY04AAS1_0829; acetyl-CoA carboxylase biotin carboxyl carrier protein: HY04AAS1_0355.
* alpha-D-Glucose => alpha-D-Glucose 6-phosphate. ATP + alpha-D-Glucose <=> ADP + alpha-D-Glucose 6-phosphate (R01786, EC 2.7.1.2). Catalysed by glucokinase: HY04AAS1_1421.
* Glycine => L-Serine. 5,10-Methylenetetrahydrofolate + Glycine + H2O <=> Tetrahydrofolate + L-Serine (R00945, EC 2.1.2.1). Catalysed by glycine hydroxymethyltransferase: HY04AAS1_0499.
* Glycine => Ammonia. Glycine + Tetrahydrofolate + NAD+ <=> 5,10-Methylenetetrahydrofolate + Ammonia + CO2 + NADH + H+ (R01221, EC 1.4.1.27). Catalysed by dihydrolipoyl dehydrogenase: HY04AAS1_0328, HY04AAS1_1240; glycine cleavage system H protein: HY04AAS1_1073, HY04AAS1_1076, HY04AAS1_1363.
* Acetate => Acetyl-CoA. ATP + Acetate + CoA <=> AMP + Diphosphate + Acetyl-CoA (R00235, EC 6.2.1.1). Catalysed by acetyl-CoA synthetase: HY04AAS1_0089.
* 10-Formyltetrahydrofolate => 5,10-Methenyltetrahydrofolate. 5,10-Methenyltetrahydrofolate + H2O <=> 10-Formyltetrahydrofolate + H+ (R01655, EC 3.5.4.9). Catalysed by methylenetetrahydrofolate dehydrogenase (NADP+) / methenyltetrahydrofolate cyclohydrolase: HY04AAS1_0893.
* 5,10-Methenyltetrahydrofolate => 5,10-Methylenetetrahydrofolate. 5,10-Methylenetetrahydrofolate + NADP+ <=> 5,10-Methenyltetrahydrofolate + NADPH (R01220, EC 1.5.1.5). Catalysed by methylenetetrahydrofolate dehydrogenase (NADP+) / methenyltetrahydrofolate cyclohydrolase: HY04AAS1_0893.
* 5,10-Methylenetetrahydrofolate => 5-Methyltetrahydrofolate. 5-Methyltetrahydrofolate + NAD+ <=> 5,10-Methylenetetrahydrofolate + NADH + H+ (R07168, EC 1.5.1.54). Catalysed by methylenetetrahydrofolate reductase (NADH): HY04AAS1_1567.
* Dihydrolipoylprotein => Lipoylprotein. Dihydrolipoylprotein + NAD+ <=> Lipoylprotein + NADH + H+ (R03815, EC 1.8.1.4). Catalysed by dihydrolipoyl dehydrogenase: HY04AAS1_0328, HY04AAS1_1240.
* Citrate <=> Isocitrate (R01324, EC 4.2.1.3). Catalysed by aconitate hydratase A / 2-methylisocitrate dehydratase: HY04AAS1_0606.
* D-Ribose 5-phosphate <=> 5-Phospho-alpha-D-ribose 1-diphosphate. ATP + D-Ribose 5-phosphate <=> AMP + 5-Phospho-alpha-D-ribose 1-diphosphate (R01049, EC 2.7.6.1). Catalysed by ribose-phosphate pyrophosphokinase: HY04AAS1_0016.
* (Z)-But-2-ene-1,2,3-tricarboxylate <=> (2S,3R)-3-Hydroxybutane-1,2,3-tricarboxylate. (2S,3R)-3-Hydroxybutane-1,2,3-tricarboxylate <=> (Z)-But-2-ene-1,2,3-tricarboxylate + H2O (R04425, EC 4.2.1.99). Catalysed by aconitate hydratase A / 2-methylisocitrate dehydratase: HY04AAS1_0606.
* Pyruvate => Acetyl-CoA. Pyruvate + CoA + NAD+ <=> Acetyl-CoA + CO2 + NADH + H+ (R00209, EC 1.2.1.104). Catalysed by dihydrolipoyl dehydrogenase: HY04AAS1_0328, HY04AAS1_1240.
* 2-Oxoglutarate => Succinyl-CoA. 2-Oxoglutarate + CoA + NAD+ <=> Succinyl-CoA + CO2 + NADH + H+ (R08549, EC 1.2.1.105). Catalysed by dihydrolipoyl dehydrogenase: HY04AAS1_0328, HY04AAS1_1240.
* alpha-D-Glucose 6-phosphate <=> beta-D-Fructose 6-phosphate (R02740, EC 5.3.1.9). Catalysed by glucose/mannose-6-phosphate isomerase: HY04AAS1_0162.

## Modules complete in this genome
* Glycolysis, core module involving three-carbon compounds (M00002)
* Pentose phosphate pathway (Pentose phosphate cycle) (M00004)
* PRPP biosynthesis, ribose-5P => PRPP (M00005)
* Pentose phosphate pathway, oxidative phase, glucose-6P => ribulose-5P (M00006)
* Pentose phosphate pathway, non-oxidative phase, fructose-6P => ribose-5P (M00007)
* Reductive citrate cycle (Arnon-Buchanan cycle) (M00173)
* Pyruvate oxidation, pyruvate => acetyl-CoA (M00307)
